A KEGG organism pathway
Organism: Cellulomonas sp. ATA003 (Prokaryotes > Bacteria > Actinomycetota > Cellulomonas)
The steps and any description are KEGG's general ones. This genome's genes are matched to them by orthology.
Only part of this genome's gene assignments is listed here.

[Reactions]
- Malonyl-[acp] methyl ester => 3-Ketoglutaryl-[acp] methyl ester. Malonyl-[acp] methyl ester + Malonyl-[acyl-carrier protein] <=> 3-Ketoglutaryl-[acp] methyl ester + CO2 + Acyl-carrier protein (R10115, EC 2.3.1.179). Catalysed by 3-oxoacyl-[acyl-carrier-protein] synthase II: fabF (REH70_11810).
- Glutaryl-[acp] methyl ester => 3-Ketopimeloyl-[acp] methyl ester. Glutaryl-[acp] methyl ester + Malonyl-[acyl-carrier protein] <=> 3-Ketopimeloyl-[acp] methyl ester + CO2 + Acyl-carrier protein (R10119, EC 2.3.1.179). Catalysed by 3-oxoacyl-[acyl-carrier-protein] synthase II: fabF.

Name of this pathway: Biotin metabolism - Cellulomonas sp. ATA003
KEGG pathway cela00780
Class: Metabolism > Metabolism of cofactors and vitamins
